Phenylobacterium-zucineum (paromita98/RECONSTRUCTION-OF-GENOME-SCALE-METABOLIC-MODEL): coenzyme M biosynthesis II
Organism: Phenylobacterium zucineum
8 reactions and 3 genes.

1. L-Aspartate:2-oxoglutarate aminotransferase (rxn00260_c0), EC 2.6.1.1
   2-Oxoglutarate + L-Aspartate <=> L-Glutamate + Oxaloacetate  (cytosol)
   Genes: NC_011144_1_2597668_2598834

2. L-Phenylalanine:2-oxoglutarate aminotransferase (rxn00493_c0), EC 2.6.1.1, 2.6.1.57, 2.6.1.27
   2-Oxoglutarate + L-Phenylalanine <=> L-Glutamate + Phenylpyruvate  (cytosol)
   Genes: NC_011144_1_1853966_1852809 or NC_011144_1_2597668_2598834

3. L-Tyrosine:2-oxoglutarate aminotransferase (rxn00527_c0), EC 2.6.1.1
   2-Oxoglutarate + L-Tyrosine <=> L-Glutamate + p-hydroxyphenylpyruvate  (cytosol)
   Genes: NC_011144_1_1853966_1852809 or NC_011144_1_2597668_2598834

4. L-Cysteine:2-oxoglutarate aminotransferase (rxn00647_c0), EC 2.6.1.1
   2-Oxoglutarate + L-Cysteine <=> L-Glutamate + Mercaptopyruvate  (cytosol)
   Genes: NC_011144_1_2597668_2598834

5. L-Cysteate:2-oxoglutarate aminotransferase (rxn01757_c0), EC 2.6.1.1
   2-Oxoglutarate + L-Cysteate <=> L-Glutamate + 3-Sulfopyruvate  (cytosol)
   Genes: NC_011144_1_2597668_2598834

6. 3-Sulfino-L-alanine:2-oxoglutarate aminotransferase (rxn01906_c0), EC 2.6.1.1
   2-Oxoglutarate + 3-Sulfinoalanine <=> L-Glutamate + 3-Sulfinopyruvate  (cytosol)
   Genes: NC_011144_1_2597668_2598834

7. L-erythro-4-Hydroxyglutamate:2-oxoglutarate aminotransferase (rxn15507_c0), EC 2.6.1.1
   2-Oxoglutarate + (2S,4R)-2-amino-4-hydroxypentanedioate <=> L-Glutamate + (2R)-2-hydroxy-4-oxopentanedioate  (cytosol)
   Genes: NC_011144_1_2597668_2598834

8. sulfopyruvate carboxy-lyase (rxn04026_c0), EC 4.1.1.79
   H+ + 3-Sulfopyruvate => CO2 + Sulfoacetaldehyde  (cytosol)
   Genes: NC_011144_1_3327385_3328374

Genes: NC_011144_1_2597668_2598834, NC_011144_1_1853966_1852809, NC_011144_1_3327385_3328374